A KEGG organism pathway
Organism: Zymomonas mobilis subsp. mobilis ZM4 (Prokaryotes > Bacteria > Alphaproteobacteria > Zymomonas)
The steps and any description are KEGG's general ones. This genome's genes are matched to them by orthology.

Genes:
ZMO0632: flagellar hook-basal body complex subunit FliE [K02408]
ZMO0634: flagellar M-ring protein FliF [K02409]
ZMO0635: flagellar motor switch protein FliG [K02410]
ZMO0636: hypothetical protein [K02411]
ZMO0637: ATPase, FliI/YscN family [K02412; EC 7.4.2.8]
ZMO0642: flagellar basal body-associated protein FliL [K02415]
ZMO0643: surface presentation of antigens (SPOA) protein [K02416]
ZMO0644: flagellar motor switch protein FliN [K02417]
ZMO0646: conserved hypothetical protein [K02418]
ZMO0647: flagellar biosynthetic protein FliP [K02419]
ZMO0648: export protein FliQ family 3 [K02420]
ZMO0649: flagellar biosynthetic protein FliR [K02421]
ZMO0624: flagellar biosynthesis protein FlhA [K02400]
ZMO0650: type III secretion exporter [K02401]
ZMO0619: conserved hypothetical protein [K02386]
ZMO0614: flagellar basal-body rod protein FlgB [K02387]
ZMO0613: flagellar basal-body rod protein FlgC [K02388]
ZMO0612: flagellar hook capping protein [K02389]
ZMO0611: protein of unknown function DUF1078 domain protein [K02390]
ZMO0610: flagellar basal-body rod protein FlgF [K02391]
ZMO0609: flagellar basal-body rod protein FlgG [K02392]
ZMO0608: flagellar L-ring protein [K02393]
ZMO0607: flagellar P-ring protein [K02394]
ZMO0606: hypothetical protein [K02395]
ZMO0605: flagellar hook-associated protein FlgK [K02396]
ZMO0604: flagellin domain protein [K02397]
ZMO0629: flagellin domain protein [K02406]
ZMO0651: flagellar hook-associated 2 domain protein [K02407]
ZMO0652: flagellar protein FliS [K02422]
ZMO0616: MotA/TolQ/ExbB proton channel [K02556]
ZMO0603: flagellar motor protein MotA [K02556]
ZMO0602: OmpA/MotB domain protein [K02557]
ZMO0617: hypothetical protein [K02557]
ZMO0621: Anti-sigma-28 factor FlgM family protein [K02398]
ZMO1623: RNA polymerase, sigma 70 subunit, RpoD [K03086]
ZMO0850: sigma54 specific transcriptional regulator, Fis family [K10941]
ZMO0274: RNA polymerase, sigma 54 subunit, RpoN [K03092]
ZMO0631: sigma54 specific transcriptional regulator, Fis family [K10943]
ZMO0626: RNA polymerase, sigma 28 subunit, FliA/WhiG [K02405]

Name of this pathway: Flagellar assembly - Zymomonas mobilis subsp. mobilis ZM4
KEGG pathway zmo02040
Class: Cellular Processes > Cell motility
